Aliivibrio_sp_A20_bc64_testmultiplegenomes (TheMEMOLab/SalmonMicrobialGenomeAtlas_SMGA): Lipopolysaccharide biosynthesis
Organism: an organism or community that the file does not name
30 reactions and 19 genes.

- D-Arabinose 5-phosphate + Water + Phosphoenolpyruvate <=> 3-Deoxy-D-manno-octulosonate 8-phosphate + hydrogenphosphate in the cytosol. 3-deoxy-D-manno-octulosonic-acid 8-phosphate synthease, reversible, encoded by Aliivibrio_sp._A20_bc64__testmultiplegenomes.RAST.CDS.2649.
- Water + 3-Deoxy-D-manno-octulosonate 8-phosphate => 3-Deoxy-D-manno-2-octulosonate + hydrogenphosphate in the cytosol. 3-deoxy-manno-octulosonate-8-phosphatase (EC 3.1.3.45), encoded by Aliivibrio_sp._A20_bc64__testmultiplegenomes.RAST.CDS.1123.
- CTP + 3-Deoxy-D-manno-2-octulosonate => CMP-3-deoxy-D-manno-octulosonate + Diphosphate in the cytosol. 3-deoxy-manno-octulosonate cytidylyltransferase (EC 2.7.7.38), encoded by Aliivibrio_sp._A20_bc64__testmultiplegenomes.RAST.CDS.3698.
- CMP-3-deoxy-D-manno-octulosonate + KDO-lipid IV(A) <=> CMP + proton + KDO(2)-lipid IV(A) in the cytosol. 3-deoxy-D-manno-octulosonic acid transferase, encoded by Aliivibrio_sp._A20_bc64__testmultiplegenomes.RAST.CDS.594.
- Dodecanoyl-ACP (n-C12:0ACP) + KDO(2)-lipid IV(A) => acyl carrier protein + KDO(2)-lipid IV(A) with laurate in the cytosol. Endotoxin Synthesis (lauroyl transferase) (EC 2.3.1.241), encoded by Aliivibrio_sp._A20_bc64__testmultiplegenomes.RAST.CDS.609 or Aliivibrio_sp._A20_bc64__testmultiplegenomes.RAST.CDS.3299.
- KDO(2)-lipid IV(A) with laurate + Myristoyl-ACP (n-C14:0ACP) => acyl carrier protein + KDO(2)-lipid (A) in the cytosol. Endotoxin Synthesis (myristoyl transferase) (EC 2.3.1.243), encoded by Aliivibrio_sp._A20_bc64__testmultiplegenomes.RAST.CDS.1499.
- ADP-L-glycero-D-manno-heptose + KDO(2)-lipid (A) => ADP + proton + heptosyl-kdo2-lipidA in the cytosol. heptosyltransferase I (LPS core synthesis) (EC 2.4), encoded by Aliivibrio_sp._A20_bc64__testmultiplegenomes.RAST.CDS.596.
- ADP-L-glycero-D-manno-heptose + heptosyl-kdo2-lipidA => ADP + proton + heptosyl-heptosyl-kdo2-lipidA in the cytosol. heptosyltransferase II (LPS core synthesis) (EC 2), encoded by Aliivibrio_sp._A20_bc64__testmultiplegenomes.RAST.CDS.591.
- ATP + heptosyl-heptosyl-kdo2-lipidA => ADP + proton + phospho-heptosyl-heptosyl-kdo2-lipidA in the cytosol. LPS heptose kinase I (LPS core synthesis), no gene assigned.
- ADP-L-glycero-D-manno-heptose + phospho-heptosyl-heptosyl-kdo2-lipidA => ADP + proton + heptosyl-phospho-heptosyl-heptosyl-kdo2-lipidA in the cytosol. heptosyltransferase III (LPS core synthesis), no gene assigned.
- ATP + heptosyl-phospho-heptosyl-heptosyl-kdo2-lipidA => ADP + proton + phospho-heptosyl-phospho-heptosyl-heptosyl-kdo2-lipidA in the cytosol. LPS heptose kinase II (LPS core synthesis), no gene assigned.
- CMP-3-deoxy-D-manno-octulosonate + phospho-heptosyl-phospho-heptosyl-heptosyl-kdo2-lipidA => CMP + proton + kdo-phospho-heptosyl-phospho-heptosyl-heptosyl-kdo2-lipidA in the cytosol. 3-deoxy-D-manno-octulosonic acid transferase III (LPS core biosynthesis), no gene assigned.
- dTDP-L-rhamnose + kdo-phospho-heptosyl-phospho-heptosyl-heptosyl-kdo2-lipidA => dTDP + proton + inner core oligosaccharide lipid A (E coli) in the cytosol. rhamnosyltransferase I (LPS core biosynthesis), no gene assigned.
- inner core oligosaccharide lipid A (E coli) + UDPglucose => glucosyl-inner core oligosaccharide lipid A + proton + UDP in the cytosol. glucosyltransferase I (LPS core synthesis), no gene assigned.
- glucosyl-inner core oligosaccharide lipid A + UDPglucose => galactosyl-glucosyl-inner core oligosaccharide lipid A + proton + UDP in the cytosol. galactosyltransferase I (LPS core synthesis), no gene assigned.
- galactosyl-glucosyl-inner core oligosaccharide lipid A + UDPglucose => glucosyl-galactosyl-glucosyl-inner core oligosaccharide lipid A + proton + UDP in the cytosol. glucosyltransferase II (LPS core synthesis), no gene assigned.
- glucosyl-galactosyl-glucosyl-inner core oligosaccharide lipid A + UDPglucose => glucosyl-glucosyl-galactosyl-glucosyl-inner core oligosaccharide lipid A + proton + UDP in the cytosol. glucosyltransferase III (LPS core synthesis), no gene assigned.
- ADP-L-glycero-D-manno-heptose + glucosyl-glucosyl-galactosyl-glucosyl-inner core oligosaccharide lipid A => ADP + core oligosaccharide lipid A + proton in the cytosol. heptosyltransferase IV (LPS core synthesis) (EC 2.4.1.56), no gene assigned.
- CMP-3-deoxy-D-manno-octulosonate + 2,3,23-Tetrakis(beta-hydroxymyristoyl)-D-glucosaminyl-1,6-beta-D-glucosamine 1,4-bisphosphate => CMP + proton + KDO-lipid IV(A) in the cytosol. 3-deoxy-D-manno-octulosonic acid transferase (EC 2.4.99.12), encoded by Aliivibrio_sp._A20_bc64__testmultiplegenomes.RAST.CDS.594.
- Sedoheptulose 7-phosphate <=> D-Glycero-D-manno-heptose 7-phosphate in the cytosol. sedoheptulose 7-phosphate isomerase (reversible), encoded by Aliivibrio_sp._A20_bc64__testmultiplegenomes.RAST.CDS.1355.
- ATP + D-Glycero-D-manno-heptose 7-phosphate => ADP + D-Glycero-D-manno-heptose 1,7-bisphosphate + proton in the cytosol. D-glycero-D-manno-heptose 7-phosphate kinase, encoded by Aliivibrio_sp._A20_bc64__testmultiplegenomes.RAST.CDS.1066 or Aliivibrio_sp._A20_bc64__testmultiplegenomes.RAST.CDS.1066.
- D-Glycero-D-manno-heptose 1,7-bisphosphate + Water => D-Glycero-D-manno-heptose 1-phosphate + hydrogenphosphate in the cytosol. D-glycero-D-manno-heptose 1,7-bisphosphate phosphatase, encoded by Aliivibrio_sp._A20_bc64__testmultiplegenomes.RAST.CDS.41.
- ATP + D-Glycero-D-manno-heptose 1-phosphate + proton => ADP-D-glycero-D-manno-heptose + Diphosphate in the cytosol. D-glycero-D-manno-hepose 1-phosphate adenyltransferase (EC 2.7.7.70), encoded by Aliivibrio_sp._A20_bc64__testmultiplegenomes.RAST.CDS.1066 or Aliivibrio_sp._A20_bc64__testmultiplegenomes.RAST.CDS.1066.
- ADP-D-glycero-D-manno-heptose => ADP-L-glycero-D-manno-heptose in the cytosol. ADP-D-glycero-D-manno-heptose epimerase (EC 5.1.3.20), encoded by Aliivibrio_sp._A20_bc64__testmultiplegenomes.RAST.CDS.589.
- dTDP-4-dehydro-6-deoxy-L-mannose(2-) + proton + Nicotinamide adenine dinucleotide phosphate - reduced <=> dTDP-L-rhamnose + Nicotinamide adenine dinucleotide phosphate in the cytosol. dTDP-4-dehydrorhamnose reductase, reversible, no gene assigned.
- Water + UDP-3-O-(3-hydroxytetradecanoyl)-N-acetylglucosamine => Acetate + UDP-3-O-(3-hydroxytetradecanoyl)-D-glucosamine in the cytosol. UDP-3-O-acetylglucosamine deacetylase (EC 3.5.1.108), encoded by Aliivibrio_sp._A20_bc64__testmultiplegenomes.RAST.CDS.341.
- (R)-3-Hydroxytetradecanoyl-[acyl-carrier protein] + UDP-3-O-(3-hydroxytetradecanoyl)-D-glucosamine => acyl carrier protein + proton + UDP-2,3-bis(3-hydroxytetradecanoyl)glucosamine in the cytosol. UDP-3-O-(3-hydroxymyristoyl)glucosamine acyltransferase (EC 2.3.1.191), encoded by Aliivibrio_sp._A20_bc64__testmultiplegenomes.RAST.CDS.1334 or Aliivibrio_sp._A20_bc64__testmultiplegenomes.RAST.CDS.4126.
- 2,3-Bis(3-hydroxytetradecanoyl)-beta-D-glucosaminyl 1-phosphate + UDP-2,3-bis(3-hydroxytetradecanoyl)glucosamine => proton + Lipid A Disaccharide + UDP in the cytosol. Lipid A disaccaride synthase (EC 2.4.1.182), encoded by Aliivibrio_sp._A20_bc64__testmultiplegenomes.RAST.CDS.1337.
- ATP + Lipid A Disaccharide => ADP + proton + 2,3,23-Tetrakis(beta-hydroxymyristoyl)-D-glucosaminyl-1,6-beta-D-glucosamine 1,4-bisphosphate in the cytosol. Tetraacyldisaccharide 4kinase (EC 2.7.1.130), encoded by Aliivibrio_sp._A20_bc64__testmultiplegenomes.RAST.CDS.3700.
- Water + UDP-2,3-bis(3-hydroxytetradecanoyl)glucosamine => 2 proton + 2,3-Bis(3-hydroxytetradecanoyl)-beta-D-glucosaminyl 1-phosphate + UMP in the cytosol. UDP-sugar hydrolase (EC 3.6.1.54), encoded by Aliivibrio_sp._A20_bc64__testmultiplegenomes.RAST.CDS.1704.